Alanine, aspartate and glutamate metabolism in Blautia sp. UBA2945
Subsystem of 1946118.0 (lanl/friendlyNets), a genome-scale metabolic model of Blautia sp. UBA2945. It holds 13 reactions and 23 genes.
The model file names no subsystems; reactions are grouped by the subsystem or pathway that their identifiers have in BiGG, VMH, KEGG or MetaCyc, so a group may be only a fragment of its pathway.

1. L-Aspartic acid:oxygen oxidoreductase (deaminating), EC 1.4.3.16, 1.4.3.2
   O2 + H2O + L-Aspartate => NH3 + H2O2 + Oxaloacetate  (cytosol)
   Genes: WP_021652989.1 or WP_044961276.1

2. L-Aspartate:2-oxoglutarate aminotransferase, EC 2.6.1.1
   2-Oxoglutarate + L-Aspartate <=> L-Glutamate + Oxaloacetate  (cytosol)
   Genes: WP_021652682.1 or WP_021652682.1 or WP_015525246.1

3. L-Alanine:2-oxoglutarate aminotransferase, EC 2.6.1.2
   2-Oxoglutarate + L-Alanine <=> Pyruvate + L-Glutamate  (cytosol)
   Genes: WP_015524426.1

4. L-glutamine:D-fructose-6-phosphate isomerase (deaminating), EC 2.6.1.16
   L-Glutamine + D-fructose-6-phosphate <=> L-Glutamate + D-Glucosamine phosphate  (cytosol)
   Genes: WP_173739928.1 or WP_021652124.1 or WP_015525228.1

5. L-Glutamate:ammonia ligase (ADP-forming), EC 6.3.1.2
   ATP + NH3 + L-Glutamate => ADP + Phosphate + L-Glutamine + H+  (cytosol)
   Genes: WP_021651138.1 or WP_021651128.1 or WP_021650786.1

6. L-Glutamine amidohydrolase, EC 3.5.1.2, 3.5.1.38, 6.3.5.4
   H2O + L-Glutamine => NH3 + L-Glutamate  (cytosol)
   Genes: WP_021651919.1 or WP_015527400.1 or WP_021651334.1

7. L-Glutamate:NADP+ oxidoreductase (deaminating), EC 1.4.1.3, 1.4.1.4
   H2O + NADP + L-Glutamate <=> NADPH + NH3 + 2-Oxoglutarate + H+  (cytosol)
   Genes: WP_021652112.1 or WP_021651135.1 or WP_021650707.1 or WP_021651136.1

8. L-Glutamate:NADP+ oxidoreductase (transaminating), EC 1.4.1.13
   NADP + 2 L-Glutamate <=> NADPH + 2-Oxoglutarate + L-Glutamine + H+  (cytosol)
   Genes: WP_021651136.1 and (WP_021652112.1 or WP_021651135.1)

9. L-Aspartate:ammonia ligase (AMP-forming), EC 6.3.1.1, 6.3.5.4
   ATP + NH3 + L-Aspartate => L-Asparagine + PPi + AMP + 2 H+  (cytosol)
   Genes: WP_015526128.1

10. Carbon-dioxide:ammonia ligase (ADP-forming,carbamate-phosphorylating), EC 6.3.4.16, 6.3.4.16-
   H2O + 2 ATP + CO2 + NH3 => Carbamoylphosphate + 2 ADP + Phosphate + 3 H+  (cytosol)
   Genes: WP_021651134.1

11. L-Citrulline:L-aspartate ligase (AMP-forming), EC 6.3.4.5
   Citrulline + ATP + L-Aspartate => PPi + AMP + 2 H+ + L-Argininosuccinate  (cytosol)
   Genes: WP_015526007.1

12. 2-(Nomega-L-arginino)succinate arginine-lyase (fumarate-forming), EC 4.3.2.1
   L-Argininosuccinate <=> L-Arginine + Fumarate  (cytosol)
   Genes: WP_015525719.1

13. L-Aspartate ammonia-lyase, EC 3.5.1.38, 4.3.1.1
   L-Aspartate <=> NH3 + Fumarate  (cytosol)
   Genes: WP_044961931.1